Lactobacillus delbrueckii subsp. delbrueckii strain NBRC 3202 (Tjmoutinho/Lactobacillus): Fructose and mannose metabolism
Organism: Lactobacillus delbrueckii subsp. delbrueckii
7 reactions and 8 genes.
The model file names no subsystems; reactions are grouped by the subsystem or pathway that their identifiers have in BiGG, VMH, KEGG or MetaCyc, so a group may be only a fragment of its pathway.

reaction | equation | compartment | EC | gene rule | PMID
ATP:6-deoxy-L-galactose 1-phosphotransferase | ATP + L-Fucose <-> ADP + H+ + L-Fucose 1-phosphate | cytosol | 2.7.1.52 | 83684_._12_._peg_._361 | -
ATP:D-fructose 1-phosphotransferase | ATP + D-Fructose <-> ADP + H+ + D-fructose-1-phosphate | cytosol | 2.7.1.3 | 83684_._12_._peg_._1195 | -
ATP:D-fructose-1-phosphate 6-phosphotransferase | ATP + D-fructose-1-phosphate <-> ADP + H+ + D-fructose-1,6-bisphosphate | cytosol | 2.7.1.56 | (83684_._12_._peg_._361 and 83684_._12_._peg_._815) or 83684_._12_._peg_._801 | -
D-Fructose 1-phosphate D-glyceraldehyde-3-phosphate-lyase | D-fructose-1-phosphate <-> Glycerone-phosphate + D-Glyceraldehyde | cytosol | 4.1.2.13 | 83684_._12_._peg_._1220 | -
L-Rhamnulose-1-phosphate lactaldehyde-lyase | L-Rhamnulose 1-phosphate <-> Glycerone-phosphate + L-Lactaldehyde | cytosol | 4.1.2.19 | 83684_._12_._peg_._555 | -
ATP:D-glyceraldehyde 3-phosphotransferase | ATP + D-Glyceraldehyde <-> ADP + H+ + Glyceraldehyde3-phosphate | cytosol | 2.7.1.28 | 83684_._12_._peg_._1404 | -
D-Mannose 6-phosphate 1,6-phosphomutase | D-mannose-6-phosphate <-> D-Mannose1-phosphate | cytosol | 5.4.2.8 | 83684_._12_._peg_._1502 | -